Generic genome-scale metabolic model of Homo sapiens (QuantitativeBiology/ai-hackathon-humangem): Transport reactions (part 15 of 23)
Organism: Homo sapiens
4018 reactions and 538 genes.

2293. transport of 1-piperideine-6-carboxylate (cytosol to peroxisome) (MAR08020)
   1-piperideine-6-carboxylate [cytosol] <-> 1-piperideine-6-carboxylate [peroxisome]
   Genes: PXMP2
   Evidence: PMID 19352492
   Note: PXMP2 forms a non-selective pore in the peroxisomal membrane; Pxmp2-/- mice keep part of this permeability (PMID:19352492)

2294. transport of [protein]-L-lysine (cytosol to extracellular) (MAR08023)
   [protein]-L-lysine [cytosol] <-> [protein]-L-lysine [extracellular]

2295. transport of [protein]-L-lysine (cytosol to nucleus) (MAR08024)
   [protein]-L-lysine [cytosol] -> [protein]-L-lysine [nucleus]
   Genes: IPO4
   Evidence: PMID 36103578

2296. transport of [protein]-N6,N6,N6-trimethyl-L-lysine (nucleus to endoplasmic reticulum) (MAR08028)
   [protein]-N6,N6,N6-trimethyl-L-lysine [nucleus] -> [protein]-N6,N6,N6-trimethyl-L-lysine [endoplasmic reticulum]

2297. transport of N6,N6,N6-trimethyl-L-lysine (cytosol to endoplasmic reticulum) (MAR08030)
   N6,N6,N6-trimethyl-L-lysine [endoplasmic reticulum] -> N6,N6,N6-trimethyl-L-lysine [cytosol]

2298. Transport of N6, N6, N6-Trimethyl-L-Lysine, Diffusion (MAR10405)
   N6,N6,N6-trimethyl-L-lysine [cytosol] <-> N6,N6,N6-trimethyl-L-lysine [extracellular]

2299. transport of debrisoquin (cytosol to extracellular) (MAR08031)
   debrisoquin [cytosol] <-> debrisoquin [extracellular]
   Genes: SLC22A2

2300. transport of 4-hydroxy-debrisoquine (cytosol to extracellular) (MAR08033)
   4-hydroxy-debrisoquine [cytosol] <-> 4-hydroxy-debrisoquine [extracellular]

2301. transport of 4-nitrocatechol (cytosol to extracellular) (MAR08035)
   4-nitrocatechol [cytosol] <-> 4-nitrocatechol [extracellular]

2302. transport of coumarin (cytosol to extracellular) (MAR08039)
   coumarin [cytosol] <-> coumarin [extracellular]

2303. transport of umbelliferone (cytosol to extracellular) (MAR08041)
   umbelliferone [cytosol] <-> umbelliferone [extracellular]

2304. transport of antipyrine (cytosol to extracellular) (MAR08042)
   antipyrine [cytosol] <-> antipyrine [extracellular]

2305. transport of edaravone (cytosol to extracellular) (MAR08044)
   edaravone [cytosol] <-> edaravone [extracellular]

2306. transport of omeprazole (cytosol to extracellular) (MAR08045)
   omeprazole [cytosol] <-> omeprazole [extracellular]

2307. transport of 5-hydroxy-omeprazole (cytosol to extracellular) (MAR08047)
   5-hydroxy-omeprazole [cytosol] <-> 5-hydroxy-omeprazole [extracellular]

2308. transport of paclitaxel (cytosol to extracellular) (MAR08048)
   paclitaxel [cytosol] <-> paclitaxel [extracellular]

2309. transport of 6-hydroxypaclitaxel (cytosol to extracellular) (MAR08050)
   6-hydroxypaclitaxel [cytosol] <-> 6-hydroxypaclitaxel [extracellular]

2310. transport of tolbutamide (cytosol to extracellular) (MAR08051)
   tolbutamide [cytosol] <-> tolbutamide [extracellular]

2311. transport of 4-hydroxy-tolbutamide (cytosol to extracellular) (MAR08053)
   4-hydroxy-tolbutamide [cytosol] <-> 4-hydroxy-tolbutamide [extracellular]

2312. transport of nifedipine (cytosol to extracellular) (MAR08054)
   nifedipine [cytosol] <-> nifedipine [extracellular]

2313. transport of hydroxy-nifedipine (cytosol to extracellular) (MAR08056)
   hydroxy-nifedipine [cytosol] <-> hydroxy-nifedipine [extracellular]

2314. transport of ebastine (cytosol to extracellular) (MAR08057)
   ebastine [cytosol] <-> ebastine [extracellular]

2315. transport of ebastine (cytosol to endoplasmic reticulum) (MAR08058)
   ebastine [cytosol] <-> ebastine [endoplasmic reticulum]

2316. transport of hydroxylated-ebastine (cytosol to endoplasmic reticulum) (MAR08060)
   hydroxylated-ebastine [cytosol] <-> hydroxylated-ebastine [endoplasmic reticulum]

2317. transport of hydroxylated-ebastine (cytosol to extracellular) (MAR08061)
   hydroxylated-ebastine [cytosol] <-> hydroxylated-ebastine [extracellular]

2318. transport of (S)-3-sulfolactate (cytosol to mitochondria) (MAR08070)
   (S)-3-sulfolactate [mitochondria] -> (S)-3-sulfolactate [cytosol]

2319. transport of (S)-3-sulfolactate (cytosol to extracellular) (MAR08071)
   (S)-3-sulfolactate [cytosol] -> (S)-3-sulfolactate [extracellular]

2320. transport of deoxyribose (cytosol to extracellular) (MAR08073)
   deoxyribose [cytosol] <-> deoxyribose [extracellular]

2321. transport of 2-methylcitrate (cytosol to extracellular) (MAR08079)
   2-methylcitrate [cytosol] <-> 2-methylcitrate [extracellular]

2322. transport of 3,4-dihydroxyphenylethyleneglycol (cytosol to extracellular) (MAR08080)
   3,4-dihydroxyphenylethyleneglycol [cytosol] <-> 3,4-dihydroxyphenylethyleneglycol [extracellular]

2323. transport of cGMP (cytosol to nucleus) (MAR08082)
   cGMP [cytosol] <-> cGMP [nucleus]

2324. transport of cGMP (cytosol to Golgi apparatus) (MAR08084)
   cGMP [cytosol] <-> cGMP [Golgi apparatus]

2325. transport of cAMP (cytosol to Golgi apparatus) (MAR08086)
   cAMP [cytosol] <-> cAMP [Golgi apparatus]

2326. transport of L-3-amino-isobutanoate (cytosol to mitochondria) (MAR08089)
   L-3-amino-isobutanoate [mitochondria] -> L-3-amino-isobutanoate [cytosol]
   Genes: ABAT

2327. transport of L-3-amino-isobutanoate (cytosol to extracellular) (MAR08090)
   L-3-amino-isobutanoate [cytosol] -> L-3-amino-isobutanoate [extracellular]

2328. 3-Amino-Isobutyrate Transport, Sodium Symport (MAR11571)
   L-3-amino-isobutanoate [extracellular] + 2 Na+ [extracellular] <-> L-3-amino-isobutanoate [cytosol] + 2 Na+ [cytosol]
   Evidence: PMID 21501141, 15058382, 18195088

2329. 3-Amino-Isobutyrate Transport, Proton Symport (MAR11646)
   H+ [extracellular] + L-3-amino-isobutanoate [extracellular] <-> H+ [cytosol] + L-3-amino-isobutanoate [cytosol]
   Evidence: PMID 21501141, 15058382, 18195088

2330. transport of norepinephrine sulfate (cytosol to extracellular) (MAR08095)
   norepinephrine sulfate [cytosol] -> norepinephrine sulfate [extracellular]

2331. transport of 4-nitrophenyl-sulfate (cytosol to extracellular) (MAR08101)
   4-nitrophenyl-sulfate [cytosol] <-> 4-nitrophenyl-sulfate [extracellular]

2332. transport of 4-pyridoxate (cytosol to extracellular) (MAR08103)
   4-pyridoxate [cytosol] + ATP [cytosol] + H2O [cytosol] -> 4-pyridoxate [extracellular] + ADP [cytosol] + H+ [cytosol] + Pi [cytosol]

2333. transport of 5-alpha-dihydrotestosterone (cytosol to extracellular) (MAR08104)
   5-alpha-dihydrotestosterone [cytosol] <-> 5-alpha-dihydrotestosterone [extracellular]

2334. transport of pentaglutamyl-folate(DHF) (cytosol to lysosome) (MAR08118)
   pentaglutamyl-folate(DHF) [cytosol] -> pentaglutamyl-folate(DHF) [lysosome]

2335. transport of pentaglutamyl-folate(THF) (cytosol to mitochondria) (MAR08120)
   pentaglutamyl-folate(THF) [mitochondria] -> pentaglutamyl-folate(THF) [cytosol]

2336. transport of pentaglutamyl-folate(THF) (cytosol to lysosome) (MAR08119)
   pentaglutamyl-folate(THF) [cytosol] -> pentaglutamyl-folate(THF) [lysosome]

2337. transport of hexaglutamyl-folate(DHF) (cytosol to mitochondria) (MAR08122)
   hexaglutamyl-folate(DHF) [mitochondria] -> hexaglutamyl-folate(DHF) [cytosol]

2338. transport of hexaglutamyl-folate(DHF) (cytosol to lysosome) (MAR08121)
   hexaglutamyl-folate(DHF) [cytosol] -> hexaglutamyl-folate(DHF) [lysosome]

2339. transport of hexaglutamyl-folate(THF) (cytosol to mitochondria) (MAR08124)
   hexaglutamyl-folate(THF) [mitochondria] -> hexaglutamyl-folate(THF) [cytosol]

2340. transport of hexaglutamyl-folate(THF) (cytosol to lysosome) (MAR08123)
   hexaglutamyl-folate(THF) [cytosol] -> hexaglutamyl-folate(THF) [lysosome]

2341. transport of heptaglutamyl-folate(DHF) (cytosol to mitochondria) (MAR08126)
   heptaglutamyl-folate(DHF) [mitochondria] -> heptaglutamyl-folate(DHF) [cytosol]

2342. transport of heptaglutamyl-folate(DHF) (cytosol to lysosome) (MAR08125)
   heptaglutamyl-folate(DHF) [cytosol] -> heptaglutamyl-folate(DHF) [lysosome]

2343. transport of heptaglutamyl-folate(THF) (cytosol to mitochondria) (MAR08128)
   heptaglutamyl-folate(THF) [mitochondria] -> heptaglutamyl-folate(THF) [cytosol]

2344. transport of heptaglutamyl-folate(THF) (cytosol to lysosome) (MAR08127)
   heptaglutamyl-folate(THF) [cytosol] -> heptaglutamyl-folate(THF) [lysosome]

2345. transport of dihydrofolate (cytosol to lysosome) (MAR08131)
   dihydrofolate [cytosol] <-> dihydrofolate [lysosome]

2346. transport of gal-glcnac-gal-globoside (cytosol to Golgi apparatus) (MAR08153)
   gal-glcnac-gal-globoside [cytosol] <-> gal-glcnac-gal-globoside [Golgi apparatus]

2347. transport of gal-glcnac-gal-globoside (cytosol to extracellular) (MAR08154)
   gal-glcnac-gal-globoside [cytosol] <-> gal-glcnac-gal-globoside [extracellular]

2348. transport of sialyl(1,3)-sialyl(2,6)... (cytosol to Golgi apparatus) (MAR08157)
   sialyl(1,3)-sialyl(2,6)-galactosylgloboside [cytosol] <-> sialyl(1,3)-sialyl(2,6)-galactosylgloboside [Golgi apparatus]

2349. transport of sialyl(1,3)-sialyl(2,6)... (cytosol to extracellular) (MAR08158)
   sialyl(1,3)-sialyl(2,6)-galactosylgloboside [cytosol] <-> sialyl(1,3)-sialyl(2,6)-galactosylgloboside [extracellular]

2350. transport of sialyl(2,3)-sialyl(2,6)... (cytosol to Golgi apparatus) (MAR08160)
   sialyl(2,3)-sialyl(2,6)-galactosylgloboside [cytosol] <-> sialyl(2,3)-sialyl(2,6)-galactosylgloboside [Golgi apparatus]

2351. transport of sialyl(2,3)-sialyl(2,6)... (cytosol to extracellular) (MAR08161)
   sialyl(2,3)-sialyl(2,6)-galactosylgloboside [cytosol] <-> sialyl(2,3)-sialyl(2,6)-galactosylgloboside [extracellular]

2352. transport of disialylgalactosylgloboside (cytosol to Golgi apparatus) (MAR08163)
   disialylgalactosylgloboside [cytosol] <-> disialylgalactosylgloboside [Golgi apparatus]

2353. transport of disialylgalactosylgloboside (cytosol to extracellular) (MAR08164)
   disialylgalactosylgloboside [cytosol] <-> disialylgalactosylgloboside [extracellular]

2354. transport of alpha-GalNAc-globoside (cytosol to Golgi apparatus) (MAR08199)
   alpha-GalNAc-globoside [cytosol] <-> alpha-GalNAc-globoside [Golgi apparatus]

2355. transport of alpha-GalNAc-globoside (cytosol to lysosome) (MAR08200)
   alpha-GalNAc-globoside [cytosol] <-> alpha-GalNAc-globoside [lysosome]

2356. transport of globoside (cytosol to lysosome) (MAR08203)
   globoside [cytosol] <-> globoside [lysosome]

2357. transport of D-galactosyl-N-acylsphingosine (cytosol to Golgi apparatus) (MAR08205)
   D-galactosyl-N-acylsphingosine [cytosol] <-> D-galactosyl-N-acylsphingosine [Golgi apparatus]

2358. transport of sulfatide galactocerebroside (cytosol to Golgi apparatus) (MAR08207)
   sulfatide galactocerebroside [cytosol] <-> sulfatide galactocerebroside [Golgi apparatus]

2359. transport of sulfatide galactocerebroside (cytosol to lysosome) (MAR08208)
   sulfatide galactocerebroside [cytosol] <-> sulfatide galactocerebroside [lysosome]

2360. transport of digalactosylceramidesulfate (cytosol to Golgi apparatus) (MAR08213)
   digalactosylceramidesulfate [cytosol] <-> digalactosylceramidesulfate [Golgi apparatus]

2361. transport of digalactosylceramidesulfate (cytosol to extracellular) (MAR08214)
   digalactosylceramidesulfate [cytosol] <-> digalactosylceramidesulfate [extracellular]

2362. transport of digalactosylceramide (cytosol to Golgi apparatus) (MAR08215)
   digalactosylceramide [cytosol] <-> digalactosylceramide [Golgi apparatus]

2363. transport of digalactosylceramide (cytosol to lysosome) (MAR08216)
   digalactosylceramide [cytosol] <-> digalactosylceramide [lysosome]

2364. transport of fucosyl-galactosylgloboside (cytosol to Golgi apparatus) (MAR08222)
   fucosyl-galactosylgloboside [cytosol] <-> fucosyl-galactosylgloboside [Golgi apparatus]

2365. transport of fucosyl-galactosylgloboside (cytosol to extracellular) (MAR08223)
   fucosyl-galactosylgloboside [cytosol] <-> fucosyl-galactosylgloboside [extracellular]

2366. transport of acetyl-CoA (cytosol to Golgi apparatus) (MAR08225)
   acetyl-CoA [cytosol] <-> acetyl-CoA [Golgi apparatus]
   Genes: SLC33A1

2367. transport of 9-O-acetylated-GD3 (cytosol to extracellular) (MAR08229)
   9-O-acetylated-GD3 [cytosol] <-> 9-O-acetylated-GD3 [extracellular]

2368. transport of 9-O-acetylated-GD3 (cytosol to Golgi apparatus) (MAR08230)
   9-O-acetylated-GD3 [cytosol] <-> 9-O-acetylated-GD3 [Golgi apparatus]

2369. transport of 9-O-acetylated-GT3 (cytosol to extracellular) (MAR08231)
   9-O-acetylated-GT3 [cytosol] <-> 9-O-acetylated-GT3 [extracellular]

2370. transport of 9-O-acetylated-GT3 (cytosol to Golgi apparatus) (MAR08232)
   9-O-acetylated-GT3 [cytosol] <-> 9-O-acetylated-GT3 [Golgi apparatus]

2371. transport of sphingosine-1-phosphate (cytosol to endoplasmic reticulum) (MAR08234)
   sphingosine-1-phosphate [cytosol] <-> sphingosine-1-phosphate [endoplasmic reticulum]

2372. transport of sphingosine (cytosol to endoplasmic reticulum) (MAR08236)
   sphingosine [cytosol] <-> sphingosine [endoplasmic reticulum]

2373. transport of sphinganine-1-phosphate (cytosol to endoplasmic reticulum) (MAR08239)
   sphinganine-1-phosphate [cytosol] <-> sphinganine-1-phosphate [endoplasmic reticulum]

2374. transport of sphinganine-1-phosphate (cytosol to extracellular) (MAR08240)
   sphinganine-1-phosphate [cytosol] <-> sphinganine-1-phosphate [extracellular]

2375. transport of SM pool (cytosol to Golgi apparatus) (MAR08241)
   SM pool [cytosol] <-> SM pool [Golgi apparatus]

2376. Vesicle Transport of Sphingomyelin from Golgi to Extracellular (MAR12084)
   SM pool [Golgi apparatus] -> SM pool [extracellular]

2377. Endocytosis of Sphingomyelin (MAR12085)
   ATP [lysosome] + H2O [lysosome] + SM pool [extracellular] -> ADP [lysosome] + H+ [lysosome] + Pi [lysosome] + SM pool [lysosome]

2378. transport of sphingosylphosphorylcholine (cytosol to extracellular) (MAR08247)
   sphingosylphosphorylcholine [cytosol] <-> sphingosylphosphorylcholine [extracellular]

2379. transport of galgalgalthcrm heparan sulfate (cytosol to Golgi apparatus) (MAR08252)
   galgalgalthcrm heparan sulfate [cytosol] <-> galgalgalthcrm heparan sulfate [Golgi apparatus]

2380. transport of galgalgalthcrm heparan sulfate (cytosol to extracellular) (MAR08253)
   galgalgalthcrm heparan sulfate [cytosol] <-> galgalgalthcrm heparan sulfate [extracellular]

2381. transport of G00043 (cytosol to Golgi apparatus) (MAR08265)
   fucacgalfucgalacglcgalgluside heparan sulfate [cytosol] <-> fucacgalfucgalacglcgalgluside heparan sulfate [Golgi apparatus]

2382. transport of G00043 (cytosol to extracellular) (MAR08266)
   fucacgalfucgalacglcgalgluside heparan sulfate [cytosol] <-> fucacgalfucgalacglcgalgluside heparan sulfate [extracellular]

2383. transport of fucgalfucgalacglcgalgluside heparan... (cytosol to Golgi apparatus) (MAR08269)
   fucgalfucgalacglcgalgluside heparan sulfate [cytosol] <-> fucgalfucgalacglcgalgluside heparan sulfate [Golgi apparatus]

2384. transport of fucgalfucgalacglcgalgluside heparan... (cytosol to extracellular) (MAR08270)
   fucgalfucgalacglcgalgluside heparan sulfate [cytosol] <-> fucgalfucgalacglcgalgluside heparan sulfate [extracellular]

2385. transport of glycolipid (cytosol to Golgi apparatus) (MAR08272)
   Leb Glycolipid [cytosol] <-> Leb Glycolipid [Golgi apparatus]

2386. transport of glycolipid (cytosol to extracellular) (MAR08273)
   Leb Glycolipid [cytosol] <-> Leb Glycolipid [extracellular]

2387. transport of galfuc12gal14acglcgalgluside heparan... (cytosol to Golgi apparatus) (MAR08282)
   galfuc12gal14acglcgalgluside heparan sulfate [cytosol] <-> galfuc12gal14acglcgalgluside heparan sulfate [Golgi apparatus]

2388. transport of galfuc12gal14acglcgalgluside heparan... (cytosol to extracellular) (MAR08283)
   galfuc12gal14acglcgalgluside heparan sulfate [cytosol] <-> galfuc12gal14acglcgalgluside heparan sulfate [extracellular]

2389. transport of type III A glycolipid (cytosol to Golgi apparatus) (MAR08289)
   type III A glycolipid [cytosol] <-> type III A glycolipid [Golgi apparatus]

2390. transport of type III A glycolipid (cytosol to extracellular) (MAR08290)
   type III A glycolipid [cytosol] <-> type III A glycolipid [extracellular]

2391. transport of type IIIAb (cytosol to Golgi apparatus) (MAR08296)
   type IIIAb [cytosol] <-> type IIIAb [Golgi apparatus]

2392. transport of type IIIAb (cytosol to extracellular) (MAR08297)
   type IIIAb [cytosol] <-> type IIIAb [extracellular]

2393. transport of galfucgalacglcgal14acglcgalglus... (cytosol to Golgi apparatus) (MAR08299)
   G00083 [cytosol] <-> G00083 [Golgi apparatus]

2394. transport of galgalfucfucgalacglcgalacglcgal... (cytosol to Golgi apparatus) (MAR08303)
   galgalfucfucgalacglcgalacglcgal14acglcgalgluside heparan sulfate [cytosol] <-> galgalfucfucgalacglcgalacglcgal14acglcgalgluside heparan sulfate [Golgi apparatus]

2395. transport of galgalfucfucgalacglcgalacglcgal... (cytosol to extracellular) (MAR08304)
   galgalfucfucgalacglcgalacglcgal14acglcgalgluside heparan sulfate [cytosol] <-> galgalfucfucgalacglcgalacglcgal14acglcgalgluside heparan sulfate [extracellular]

2396. transport of fucfucfucgalacglc13galacglcgal1... (cytosol to Golgi apparatus) (MAR08310)
   fucfucfucgalacglc13galacglcgal14acglcgalgluside heparan sulfate [cytosol] <-> fucfucfucgalacglc13galacglcgal14acglcgalgluside heparan sulfate [Golgi apparatus]

2397. transport of fucfucfucgalacglc13galacglcgal1... (cytosol to extracellular) (MAR08311)
   fucfucfucgalacglc13galacglcgal14acglcgalgluside heparan sulfate [cytosol] <-> fucfucfucgalacglc13galacglcgal14acglcgalgluside heparan sulfate [extracellular]

2398. transport of fucfuc132galacglcgal14acglcgalg... (cytosol to Golgi apparatus) (MAR08312)
   fucfuc132galacglcgal14acglcgalgluside heparan sulfate [cytosol] <-> fucfuc132galacglcgal14acglcgalgluside heparan sulfate [Golgi apparatus]

2399. transport of fucfuc132galacglcgal14acglcgalg... (cytosol to extracellular) (MAR08313)
   fucfuc132galacglcgal14acglcgalgluside heparan sulfate [cytosol] <-> fucfuc132galacglcgal14acglcgalgluside heparan sulfate [extracellular]

2400. transport of fucfucfucgalacglcgal14acglcgalg... (cytosol to Golgi apparatus) (MAR08314)
   fucfucfucgalacglcgal14acglcgalgluside heparan sulfate [cytosol] <-> fucfucfucgalacglcgal14acglcgalgluside heparan sulfate [Golgi apparatus]

2401. transport of fucfucfucgalacglcgal14acglcgalg... (cytosol to extracellular) (MAR08315)
   fucfucfucgalacglcgal14acglcgalgluside heparan sulfate [cytosol] <-> fucfucfucgalacglcgal14acglcgalgluside heparan sulfate [extracellular]

2402. transport of IV3Neu5Ac,III4Fuc-Lc4Cer (cytosol to Golgi apparatus) (MAR08320)
   IV3Neu5Ac,III4Fuc-Lc4Cer [cytosol] <-> IV3Neu5Ac,III4Fuc-Lc4Cer [Golgi apparatus]

2403. transport of IV3Neu5Ac,III4Fuc-Lc4Cer (cytosol to extracellular) (MAR08321)
   IV3Neu5Ac,III4Fuc-Lc4Cer [cytosol] <-> IV3Neu5Ac,III4Fuc-Lc4Cer [extracellular]

2404. transport of lacto-N-fucopentaosyl-III-ceramide (cytosol to Golgi apparatus) (MAR08323)
   lacto-N-fucopentaosyl-III-ceramide [cytosol] <-> lacto-N-fucopentaosyl-III-ceramide [Golgi apparatus]

2405. transport of lacto-N-fucopentaosyl-III-ceramide (cytosol to extracellular) (MAR08324)
   lacto-N-fucopentaosyl-III-ceramide [cytosol] <-> lacto-N-fucopentaosyl-III-ceramide [extracellular]

2406. transport of 3,8-LD1 (cytosol to Golgi apparatus) (MAR08328)
   3,8-LD1 [cytosol] <-> 3,8-LD1 [Golgi apparatus]

2407. transport of 3,8-LD1 (cytosol to extracellular) (MAR08329)
   3,8-LD1 [cytosol] <-> 3,8-LD1 [extracellular]

2408. transport of III3Fuc-nLc6Cer (cytosol to Golgi apparatus) (MAR08335)
   III3Fuc-nLc6Cer [cytosol] <-> III3Fuc-nLc6Cer [Golgi apparatus]

2409. transport of III3Fuc-nLc6Cer (cytosol to extracellular) (MAR08336)
   III3Fuc-nLc6Cer [cytosol] <-> III3Fuc-nLc6Cer [extracellular]

2410. transport of VI3NeuAc-nLc6Cer (cytosol to Golgi apparatus) (MAR08338)
   VI3NeuAc-nLc6Cer [cytosol] <-> VI3NeuAc-nLc6Cer [Golgi apparatus]

2411. transport of VI3NeuAc-nLc6Cer (cytosol to extracellular) (MAR08339)
   VI3NeuAc-nLc6Cer [cytosol] <-> VI3NeuAc-nLc6Cer [extracellular]

2412. transport of L-arabinose (cytosol to extracellular) (MAR08340)
   L-arabinose [cytosol] <-> L-arabinose [extracellular]

2413. transport of L-arabitol (cytosol to extracellular) (MAR08343)
   L-arabitol [cytosol] -> L-arabitol [extracellular]

2414. transport of L-gulono-1,4-lactone (cytosol to endoplasmic reticulum) (MAR08347)
   L-gulono-1,4-lactone [cytosol] -> L-gulono-1,4-lactone [endoplasmic reticulum]

2415. transport of D-glucurono-6,3-lactone (cytosol to endoplasmic reticulum) (MAR08350)
   D-glucurono-6,3-lactone [cytosol] <-> D-glucurono-6,3-lactone [endoplasmic reticulum]

2416. transport of L-gulonate (cytosol to endoplasmic reticulum) (MAR08351)
   L-gulonate [endoplasmic reticulum] -> L-gulonate [cytosol]

2417. transport of acetaldehyde (cytosol to mitochondria) (MAR08356)
   acetaldehyde [cytosol] <-> acetaldehyde [mitochondria]

2418. transport of acetaldehyde (cytosol to endoplasmic reticulum) (MAR08358)
   acetaldehyde [cytosol] <-> acetaldehyde [endoplasmic reticulum]

2419. transport of acetaldehyde (cytosol to peroxisome) (MAR08359)
   acetaldehyde [cytosol] <-> acetaldehyde [peroxisome]

2420. transport of N-acetylgalactosamine (cytosol to lysosome) (MAR08370)
   N-acetylgalactosamine [lysosome] -> N-acetylgalactosamine [cytosol]

2421. N-Acetylgalactosamine Export (MAR11322)
   N-acetylgalactosamine [cytosol] -> N-acetylgalactosamine [extracellular]
   Evidence: PMID 25901891

2422. transport of chitin-component (cytosol to extracellular) (MAR08374)
   chitin-component [cytosol] <-> chitin-component [extracellular]

2423. transport of glucosaminyl-acylphosphatidylinositol (cytosol to endoplasmic reticulum) (MAR08382)
   glucosaminyl-acylphosphatidylinositol [cytosol] -> glucosaminyl-acylphosphatidylinositol [endoplasmic reticulum]

2424. transport of H2O2 (cytosol to extracellular) (MAR08408)
   H2O2 [cytosol] <-> H2O2 [extracellular]
   Genes: AQP3 or AQP8 or AQP9
   Evidence: PMID 20724658, 31546170

2425. transport of O2- (cytosol to mitochondria) (MAR08411)
   O2- [cytosol] <-> O2- [mitochondria]

2426. transport of O2- (cytosol to nucleus) (MAR08412)
   O2- [cytosol] <-> O2- [nucleus]

2427. transport of O2- (cytosol to peroxisome) (MAR08414)
   O2- [cytosol] <-> O2- [peroxisome]

2428. transport of 2,6-dimethylheptanoyl-carnitine (cytosol to extracellular) (MAR08420)
   2,6-dimethylheptanoyl-carnitine [cytosol] <-> 2,6-dimethylheptanoyl-carnitine [extracellular]

2429. transport of creatine-phosphate (cytosol to mitochondria) (MAR08430)
   creatine-phosphate [mitochondria] -> creatine-phosphate [cytosol]

2430. Transport of Creatine Phosphate, Extracellular (Assumed Diffusion) (MAR09927)
   creatine-phosphate [cytosol] <-> creatine-phosphate [extracellular]

2431. transport of dAMP (cytosol to lysosome) (MAR08491)
   dAMP [cytosol] <-> dAMP [lysosome]

2432. transport of lactaldehyde (cytosol to mitochondria) (MAR08505)
   lactaldehyde [cytosol] <-> lactaldehyde [mitochondria]

2433. transport of (R)-S-lactoylglutathione (cytosol to mitochondria) (MAR08510)
   (R)-S-lactoylglutathione [cytosol] <-> (R)-S-lactoylglutathione [mitochondria]

2434. transport of 1-alkyl-2-lysoglycerol-3-phosphocholine (cytosol to extracellular) (MAR08520)
   1-alkyl-2-lysoglycerol-3-phosphocholine [cytosol] <-> 1-alkyl-2-lysoglycerol-3-phosphocholine [extracellular]

2435. transport of tyramine-O-sulfate (cytosol to extracellular) (MAR08536)
   tyramine-O-sulfate [cytosol] -> tyramine-O-sulfate [extracellular]

2436. transport of indole-3-acetaldehyde (cytosol to mitochondria) (MAR08562)
   indole-3-acetaldehyde [cytosol] <-> indole-3-acetaldehyde [mitochondria]

2437. transport of maltodecaose (cytosol to extracellular) (MAR08567)
   maltodecaose [cytosol] <-> maltodecaose [extracellular]

2438. transport of maltose (cytosol to extracellular) (MAR08586)
   maltose [cytosol] <-> maltose [extracellular]

2439. transport of maltose (cytosol to lysosome) (MAR08588)
   maltose [cytosol] <-> maltose [lysosome]

2440. transport of maltotriose (cytosol to lysosome) (MAR08590)
   maltotriose [cytosol] <-> maltotriose [lysosome]

2441. transport of androsterone (cytosol to extracellular) (MAR08593)
   androsterone [cytosol] <-> androsterone [extracellular]

2442. transport of androsterone (cytosol to endoplasmic reticulum) (MAR08594)
   androsterone [cytosol] <-> androsterone [endoplasmic reticulum]

2443. transport of limonene (cytosol to extracellular) (MAR08595)
   limonene [cytosol] <-> limonene [extracellular]

2444. transport of (-)-trans-carveol (cytosol to extracellular) (MAR08597)
   (-)-trans-carveol [cytosol] <-> (-)-trans-carveol [extracellular]

2445. transport of perillyl alcohol (cytosol to extracellular) (MAR08599)
   perillyl alcohol [cytosol] <-> perillyl alcohol [extracellular]

2446. transport of (+)-alpha-pinene (cytosol to extracellular) (MAR08600)
   (+)-alpha-pinene [cytosol] <-> (+)-alpha-pinene [extracellular]

2447. transport of alpha-pinene-oxide (cytosol to extracellular) (MAR08602)
   alpha-pinene-oxide [cytosol] <-> alpha-pinene-oxide [extracellular]

2448. transport of aquacob(III)alamin (cytosol to extracellular) (MAR08612)
   aquacob(III)alamin [extracellular] -> aquacob(III)alamin [cytosol]

2449. transport of cob(II)alamin (cytosol to mitochondria) (MAR08614)
   cob(II)alamin [cytosol] -> cob(II)alamin [mitochondria]
   Genes: MMAA

2450. transport of N-acetyl-L-aspartate (cytosol to mitochondria) (MAR08627)
   N-acetyl-L-aspartate [mitochondria] -> N-acetyl-L-aspartate [cytosol]

2451. Transport of N-Acetyl-L-Aspartate (MAR10390)
   3 Na+ [cytosol] + N-acetyl-L-aspartate [cytosol] <-> 3 Na+ [extracellular] + N-acetyl-L-aspartate [extracellular]
   Evidence: PMID 15836629

2452. transport of cytosine (cytosol to extracellular) (MAR08636)
   cytosine [cytosol] <-> cytosine [extracellular]
   Genes: SLC29A2

2453. transport of se-adenosylselenomethionine (cytosol to nucleus) (MAR08638)
   se-adenosylselenomethionine [cytosol] <-> se-adenosylselenomethionine [nucleus]

2454. transport of se-adenosyl-L-selenohomocysteine (cytosol to nucleus) (MAR08642)
   se-adenosyl-L-selenohomocysteine [cytosol] <-> se-adenosyl-L-selenohomocysteine [nucleus]

2455. transport of carbamoyl-phosphate (cytosol to endoplasmic reticulum) (MAR08651)
   carbamoyl-phosphate [cytosol] + Pi [cytosol] + PPi [cytosol] <-> carbamoyl-phosphate [endoplasmic reticulum] + Pi [endoplasmic reticulum] + PPi [endoplasmic reticulum]

2456. transport of calcitroic acid (cytosol to mitochondria) (MAR08655)
   calcitroic acid [mitochondria] -> calcitroic acid [cytosol]

2457. transport of calcitroic acid (cytosol to extracellular) (MAR08656)
   calcitroic acid [cytosol] -> calcitroic acid [extracellular]

2458. transport of CO2 (cytosol to Golgi apparatus) (MAR08673)
   CO2 [cytosol] <-> CO2 [Golgi apparatus]

2459. transport of cortisol (cytosol to extracellular) (MAR08678)
   cortisol [cytosol] <-> cortisol [extracellular]

2460. transport of corticosterone (cytosol to extracellular) (MAR08679)
   corticosterone [cytosol] <-> corticosterone [extracellular]

2461. transport of corticosterone (cytosol to mitochondria) (MAR08680)
   corticosterone [cytosol] <-> corticosterone [mitochondria]

2462. transport of corticosterone (cytosol to endoplasmic reticulum) (MAR08681)
   corticosterone [cytosol] <-> corticosterone [endoplasmic reticulum]

2463. transport of 3-mercaptolactate-cysteine-disulfide (cytosol to extracellular) (MAR08686)
   3-mercaptolactate-cysteine-disulfide [cytosol] -> 3-mercaptolactate-cysteine-disulfide [extracellular]

2464. transport of beta-carotene (cytosol to extracellular) (MAR08696)
   beta-carotene [cytosol] <-> beta-carotene [extracellular]

2465. transport of retinoyl-glucuronide (cytosol to endoplasmic reticulum) (MAR08715)
   retinoyl-glucuronide [endoplasmic reticulum] -> retinoyl-glucuronide [cytosol]

2466. transport of retinoyl-glucuronide (cytosol to extracellular) (MAR08714)
   retinoyl-glucuronide [cytosol] -> retinoyl-glucuronide [extracellular]

2467. transport of 13-cis-retinoate (cytosol to endoplasmic reticulum) (MAR08716)
   13-cis-retinoate [cytosol] -> 13-cis-retinoate [endoplasmic reticulum]

2468. transport of 13-cis-retinoyl-glucuronide (cytosol to endoplasmic reticulum) (MAR08719)
   13-cis-retinoyl-glucuronide [endoplasmic reticulum] -> 13-cis-retinoyl-glucuronide [cytosol]

2469. transport of 13-cis-retinoyl-glucuronide (cytosol to extracellular) (MAR08718)
   13-cis-retinoyl-glucuronide [cytosol] -> 13-cis-retinoyl-glucuronide [extracellular]

2470. transport of dopamine-3-O-sulfate (cytosol to extracellular) (MAR08723)
   dopamine-3-O-sulfate [cytosol] -> dopamine-3-O-sulfate [extracellular]

2471. transport of sarcosine (cytosol to mitochondria) (MAR08731)
   sarcosine [cytosol] <-> sarcosine [mitochondria]

2472. transport of selenate (cytosol to extracellular) (MAR08732)
   3 Na+ [extracellular] + selenate [extracellular] -> 3 Na+ [cytosol] + selenate [cytosol]
   Genes: SLC13A1

2473. transport of methanol (cytosol to lysosome) (MAR08753)
   methanol [cytosol] <-> methanol [lysosome]

2474. transport of ethanol (cytosol to peroxisome) (MAR08756)
   ethanol [cytosol] <-> ethanol [peroxisome]

2475. transport of D-tagatose (cytosol to extracellular) (MAR08760)
   D-tagatose [extracellular] -> D-tagatose [cytosol]
   Evidence: PMID 33715524

2476. transport of galactose (cytosol to lysosome) (MAR08765)
   galactose [lysosome] -> galactose [cytosol]

2477. transport of galactose (cytosol to extracellular) (MAR04858)
   galactose [cytosol] <-> galactose [extracellular]
   Genes: SLC2A3 or SLC2A1 or SLC2A2 or SLC2A10
   Evidence: PMID 11780753, 11882499, 12750891, 16669350, 1701966, 3399500

2478. transport of galactose (cytosol to extracellular) (MAR08876)
   galactose [extracellular] + Na+ [extracellular] -> galactose [cytosol] + Na+ [cytosol]

2479. D-Galactose Transport via Proton Symport (MAR11410), EC 2.4.1.92
   galactose [extracellular] + 2 H+ [extracellular] <-> galactose [cytosol] + 2 H+ [cytosol]
   Evidence: PMID 11024018, 11034615, 12748858, 2490366, 8063771

2480. transport of galactose (cytosol to extracellular) (MAR08877)
   galactose [extracellular] + 2 Na+ [extracellular] -> galactose [cytosol] + 2 Na+ [cytosol]
   Genes: SLC5A1

2481. transport of GSH (cytosol to mitochondria) (MAR08771)
   GSH [cytosol] -> GSH [mitochondria]
   Genes: SLC25A39 or SLC25A40
   Evidence: PMID 25637873, 34707288, 35513392

2482. transport of hydroxypyruvate (cytosol to mitochondria) (MAR08776)
   hydroxypyruvate [cytosol] <-> hydroxypyruvate [mitochondria]

2483. transport of imidazole-4-acetaldehyde (cytosol to mitochondria) (MAR08785)
   imidazole-4-acetaldehyde [cytosol] <-> imidazole-4-acetaldehyde [mitochondria]

2484. transport of nicotinamide D-ribonucleotide (cytosol to nucleus) (MAR08789)
   nicotinamide D-ribonucleotide [cytosol] <-> nicotinamide D-ribonucleotide [nucleus]

2485. transport of PAP (cytosol to Golgi apparatus) (MAR08793)
   PAP [Golgi apparatus] -> PAP [cytosol]

2486. transport of phenylacetylglutamine (cytosol to extracellular) (MAR08797)
   phenylacetylglutamine [cytosol] <-> phenylacetylglutamine [extracellular]

2487. transport of PI pool (cytosol to nucleus) (MAR08828)
   PI pool [cytosol] <-> PI pool [nucleus]
   Evidence: PMID 29937227, 32530796
   Note: Lipid with no transporter: the outer nuclear membrane is continuous with the ER and joins the inner nuclear membrane at the nuclear pores, so the lipid reaches the nuclear envelope and inner nuclear membrane by lateral diffusion in this continuous membrane (PMID:29937227, PMID:32530796).

2488. transport of Pi (cytosol to Golgi apparatus) (MAR08834)
   Pi [Golgi apparatus] -> Pi [cytosol]

2489. transport of phosphatidylinositol-4,5-bisphosphate (cytosol to nucleus) (MAR08837)
   phosphatidylinositol-4,5-bisphosphate [cytosol] <-> phosphatidylinositol-4,5-bisphosphate [nucleus]
   Evidence: PMID 29937227, 32530796
   Note: Lipid with no transporter: the outer nuclear membrane is continuous with the ER and joins the inner nuclear membrane at the nuclear pores, so the lipid reaches the nuclear envelope and inner nuclear membrane by lateral diffusion in this continuous membrane (PMID:29937227, PMID:32530796).

2490. transport of 1-phosphatidyl-1D-myo-inositol-4-phosphate (cytosol to nucleus) (MAR08838)
   1-phosphatidyl-1D-myo-inositol-4-phosphate [cytosol] <-> 1-phosphatidyl-1D-myo-inositol-4-phosphate [nucleus]
   Evidence: PMID 29937227, 32530796
   Note: Lipid with no transporter: the outer nuclear membrane is continuous with the ER and joins the inner nuclear membrane at the nuclear pores, so the lipid reaches the nuclear envelope and inner nuclear membrane by lateral diffusion in this continuous membrane (PMID:29937227, PMID:32530796).

2491. transport of 1D-myo-inositol-1,3,4,5,6-pentakisphosphate (cytosol to nucleus) (MAR08839)
   1D-myo-inositol-1,3,4,5,6-pentakisphosphate [cytosol] <-> 1D-myo-inositol-1,3,4,5,6-pentakisphosphate [nucleus]

2492. transport of 1D-myo-inositol-1,3,4,6-tetrakisphosphate (cytosol to nucleus) (MAR08840)
   1D-myo-inositol-1,3,4,6-tetrakisphosphate [cytosol] <-> 1D-myo-inositol-1,3,4,6-tetrakisphosphate [nucleus]

2493. transport of 1D-myo-inositol-1,4-bisphosphate (cytosol to nucleus) (MAR08841)
   1D-myo-inositol-1,4-bisphosphate [cytosol] <-> 1D-myo-inositol-1,4-bisphosphate [nucleus]

2494. transport of myo-inositol-hexakisphosphate (cytosol to nucleus) (MAR08843)
   myo-inositol-hexakisphosphate [cytosol] <-> myo-inositol-hexakisphosphate [nucleus]

2495. transport of 1D-myo-inositol-bisdiphosphate... (cytosol to nucleus) (MAR08844)
   1D-myo-inositol-bisdiphosphate-tetrakisphosphate [cytosol] <-> 1D-myo-inositol-bisdiphosphate-tetrakisphosphate [nucleus]

2496. transport of triphosphate (cytosol to nucleus) (MAR08845)
   triphosphate [cytosol] <-> triphosphate [nucleus]

2497. transport of dehydroascorbic acid (cytosol to extracellular) (MAR08846)
   dehydroascorbic acid [cytosol] <-> dehydroascorbic acid [extracellular]
   Genes: SLC2A3 or SLC2A1 or SLC2A4

2498. transport of thiocyanate (cytosol to mitochondria) (MAR08848)
   thiocyanate [mitochondria] -> thiocyanate [cytosol]

2499. transport of thiocyanate (cytosol to extracellular) (MAR06514)
   thiocyanate [cytosol] <-> thiocyanate [extracellular]

2500. transport of 3,5,3-triiodothyronine-4-sulfate (cytosol to extracellular) (MAR08849)
   3,5,3-triiodothyronine-4-sulfate [cytosol] -> 3,5,3-triiodothyronine-4-sulfate [extracellular]

2501. transport of testosterone glucuronide (cytosol to extracellular) (MAR08850)
   ATP [cytosol] + H2O [cytosol] + testosterone glucuronide [cytosol] -> ADP [cytosol] + H+ [cytosol] + Pi [cytosol] + testosterone glucuronide [extracellular]
   Genes: ABCC1

2502. transport of testosterone glucuronide (cytosol to endoplasmic reticulum) (MAR08851)
   testosterone glucuronide [cytosol] <-> testosterone glucuronide [endoplasmic reticulum]

2503. transport of testosterone (cytosol to extracellular) (MAR08852)
   testosterone [cytosol] <-> testosterone [extracellular]

2504. transport of thiosulfate (cytosol to extracellular) (MAR08853)
   3 Na+ [extracellular] + thiosulfate [extracellular] -> 3 Na+ [cytosol] + thiosulfate [cytosol]
   Genes: SLC13A1

2505. transport of thromboxane A2 (cytosol to extracellular) (MAR08854)
   thromboxane A2 [cytosol] <-> thromboxane A2 [extracellular]

2506. transport of thromboxane A2 (cytosol to endoplasmic reticulum) (MAR08855)
   thromboxane A2 [cytosol] <-> thromboxane A2 [endoplasmic reticulum]

2507. transport of UDP-galactose (cytosol to Golgi apparatus) (MAR08856)
   UDP-galactose [cytosol] -> UDP-galactose [Golgi apparatus]

2508. transport of UDP (cytosol to lysosome) (MAR08858)
   UDP [cytosol] <-> UDP [lysosome]

2509. transport of urate (cytosol to peroxisome) (MAR08860)
   urate [peroxisome] -> urate [cytosol]
   Genes: PXMP2
   Evidence: PMID 19352492
   Note: PXMP2 forms a non-selective pore in the peroxisomal membrane; Pxmp2-/- mice keep part of this permeability (PMID:19352492)

2510. transport of 12-hydroxydodecanoic acid (cytosol to extracellular) (MAR08863)
   12-hydroxydodecanoic acid [cytosol] <-> 12-hydroxydodecanoic acid [extracellular]

2511. transport of 14-hydroxytetradecanoic acid (cytosol to extracellular) (MAR08864)
   14-hydroxytetradecanoic acid [cytosol] <-> 14-hydroxytetradecanoic acid [extracellular]

2512. transport of 16-hydroxyhexadecanoic acid (cytosol to extracellular) (MAR08865)
   16-hydroxyhexadecanoic acid [cytosol] <-> 16-hydroxyhexadecanoic acid [extracellular]

2513. transport of 19-hydroxytestosterone (cytosol to extracellular) (MAR08866)
   19-hydroxytestosterone [cytosol] <-> 19-hydroxytestosterone [extracellular]

2514. transport of aflatoxin B1-exo-8,9-epoxide (cytosol to extracellular) (MAR08869)
   aflatoxin B1-exo-8,9-epoxide [cytosol] <-> aflatoxin B1-exo-8,9-epoxide [extracellular]

2515. transport of estradiol-17beta (cytosol to extracellular) (MAR08870)
   estradiol-17beta [cytosol] <-> estradiol-17beta [extracellular]

2516. transport of IV3NeuAc,III3Fuc-nLc4Cer (cytosol to extracellular) (MAR08873)
   IV3NeuAc,III3Fuc-nLc4Cer [cytosol] <-> IV3NeuAc,III3Fuc-nLc4Cer [extracellular]

2517. transport of IV3NeuAc,III3Fuc-nLc4Cer (cytosol to Golgi apparatus) (MAR08874)
   IV3NeuAc,III3Fuc-nLc4Cer [cytosol] <-> IV3NeuAc,III3Fuc-nLc4Cer [Golgi apparatus]

2518. transport of 6-deoxy-L-galactose (cytosol to lysosome) (MAR08875)
   6-deoxy-L-galactose [lysosome] -> 6-deoxy-L-galactose [cytosol]

2519. transport of globoside (cytosol to extracellular) (MAR08878)
   globoside [cytosol] <-> globoside [extracellular]